# Flagellar assembly - Burkholderia thailandensis MSMB59
KEGG pathway btv02040
Organism: Burkholderia thailandensis MSMB59 (Prokaryotes > Bacteria > Betaproteobacteria > Burkholderia)
The steps and any description are KEGG's general ones. This genome's genes are matched to them by orthology.
Only part of this genome's gene assignments is listed here.
Class: Cellular Processes > Cell motility

## Genes
flgA (BTHA_194): flagellar basal body P-ring formation protein FlgA [K02386]
flgA (BTHA_4906): flagellar basal body P-ring formation protein FlgA [K02386]
flgB (BTHA_193): flagellar basal-body rod protein FlgB [K02387]
flgB (BTHA_4904): flagellar basal-body rod protein FlgB [K02387]
flgC (BTHA_192): flagellar basal-body rod protein FlgC [K02388]
flgC (BTHA_4903): flagellar basal-body rod protein FlgC [K02388]
BTHA_4902: flagellar hook capping region family protein [K02389]
flgF (BTHA_189): flagellar basal-body rod protein FlgF [K02391]
BTHA_4900: flagellar basal-body rod protein FlgF [K02391]
flgF (BTHA_188): flagellar basal-body rod protein FlgG [K02392]
flgG (BTHA_4899): flagellar basal-body rod protein FlgG [K02392]
BTHA_186: flagellar P-ring family protein [K02394]
flgJ (BTHA_185): flagellar rod assembly protein/muramidase FlgJ [K02395]
flgK (BTHA_183): flagellar hook-associated protein 1 [K02396]
flgK (BTHA_4895): flagellar hook-associated protein 1 [K02396]
flgL (BTHA_182): flagellar hook-associated protein 3 FlgL [K02397]
flgL (BTHA_4894): flagellar hook-associated protein 3 FlgL [K02397]
flgM (BTHA_195): negative regulator of flagellin synthesis FlgM [K02398]
flgM (BTHA_4908): negative regulator of flagellin synthesis FlgM [K02398]
BTHA_196: flgN family protein [K02399]
flhA (BTHA_4927): flagellar biosynthesis protein FlhA [K02400]
flhA (BTHA_590): flagellar biosynthesis protein FlhA [K02400]
BTHA_4926: flagellar biosynthesis protein FlhB [K02401]
flhB (BTHA_589): flagellar biosynthesis protein FlhB [K02401]
flhC (BTHA_573): flagellar transcriptional activator FlhC [K02402]
BTHA_561: hypothetical protein [K02406]
BTHA_3650: flagellar hook-associated family protein [K02407]
fliE (BTHA_231): flagellar hook-basal body complex protein FliE [K02408]
BTHA_4920: flagellar hook-basal body complex protein FliE [K02408]
fliF (BTHA_232): flagellar M-ring protein FliF [K02409]
fliF (BTHA_4919): flagellar M-ring protein FliF [K02409]
fliG (BTHA_233): flagellar motor switch protein FliG [K02410]
BTHA_4918: flagellar motor switch protein FliG [K02410]
fliI (BTHA_235): flagellum-specific ATP synthase [K02412; EC 7.4.2.8]
BTHA_4916: flagellum-specific ATP synthase [K02412; EC 7.4.2.8]
fliJ (BTHA_236): flagellar protein FliJ [K02413]
BTHA_4910: hypothetical protein [K02415]
fliM (BTHA_442): flagellar motor switch protein FliM [K02416]
BTHA_4921: flagellar motor switch protein FliM [K02416]
fliN (BTHA_443): flagellar motor switch protein FliN [K02417]
fliN (BTHA_4922): flagellar motor switch protein FliN [K02417]
fliO (BTHA_444): flagellar protein FliO/FliZ [K02418]
fliP (BTHA_445): flagellar biosynthesis protein FliP [K02419]
BTHA_4923: flagellar biosynthesis protein FliP [K02419]
fliQ (BTHA_446): flagellar biosynthesis protein FliQ [K02420]
BTHA_4924: flagellar biosynthesis protein FliQ [K02420]
fliR (BTHA_447): flagellar biosynthesis protein FliR [K02421]
BTHA_4925: flagellar biosynthesis protein FliR [K02421]
fliS (BTHA_230): flagellar secretion chaperone FliS [K02422]
fliS (BTHA_4913): flagellar secretion chaperone FliS [K02422]
motA (BTHA_4937): chemotaxis protein MotA [K02556]
motA (BTHA_574): chemotaxis protein MotA [K02556]
BTHA_315: RNA polymerase primary sigma factor [K03086]
rpoD (BTHA_4470): RNA polymerase primary sigma factor [K03086]
rpoN (BTHA_3497): RNA polymerase sigma-54 factor [K03092]
